EMBL GEMs Oceanobacillus picturae S1: Cell Envelope Biosynthesis
Organism: Oceanobacillus picturae S1
101 reactions and 37 genes.
The model file names no subsystems; reactions are grouped by the subsystem or pathway that their identifiers have in BiGG, VMH, KEGG or MetaCyc, so a group may be only a fragment of its pathway.

- Acetoacetyl-ACP + H+ + Nicotinamide adenine dinucleotide phosphate - reduced ⇌ (3R)-3-Hydroxyacyl-[acyl-carrier protein] + Nicotinamide adenine dinucleotide phosphate in the cytosol. 3-oxoacyl-[acyl-carrier-protein] reductase (n-C4:0) (EC 1.1.1.100), encoded by WP_036572991.1 or WP_036573817.1 or WP_036575845.1 or WP_036576125.1.
- (3R)-3-Hydroxyacyl-[acyl-carrier protein] → But-2-enoyl-[acyl-carrier protein] + H2O in the cytosol. 3-hydroxyacyl-[acyl-carrier-protein] dehydratase (n-C4:0) (EC 4.2.1.58), no gene assigned.
- But-2-enoyl-[acyl-carrier protein] + H+ + Nicotinamide adenine dinucleotide - reduced → Butyryl-ACP (n-C4:0ACP) + Nicotinamide adenine dinucleotide in the cytosol. Enoyl-[acyl-carrier-protein] reductase (NADH) (n-C4:0) (EC 2.3.1.-), encoded by WP_036573355.1.
- Butyryl-ACP (n-C4:0ACP) + H+ + Malonyl-[acyl-carrier protein] → 3-Oxohexanoyl-[acyl-carrier protein] + Acyl carrier protein + CO2 in the cytosol. 3-oxoacyl-[acyl-carrier-protein] synthase (n-C6:0) (EC 2.3.1.86), encoded by WP_036574415.1.
- 3-Oxohexanoyl-[acyl-carrier protein] + H+ + Nicotinamide adenine dinucleotide phosphate - reduced ⇌ (R)-3-Hydroxyhexanoyl-[acyl-carrier protein] + Nicotinamide adenine dinucleotide phosphate in the cytosol. 3-oxoacyl-[acyl-carrier-protein] reductase (n-C6:0) (EC 2.3.1.86), encoded by WP_036572991.1 or WP_036573817.1 or WP_036575845.1 or WP_036576125.1.
- (R)-3-Hydroxyhexanoyl-[acyl-carrier protein] → H2O + Trans-Hex-2-enoyl-[acyl-carrier protein] in the cytosol. 3-hydroxyacyl-[acyl-carrier-protein] dehydratase (n-C6:0) (EC 4.2.1.59), no gene assigned.
- H+ + Nicotinamide adenine dinucleotide - reduced + Trans-Hex-2-enoyl-[acyl-carrier protein] → Hexanoyl-ACP (n-C6:0ACP) + Nicotinamide adenine dinucleotide in the cytosol. Enoyl-[acyl-carrier-protein] reductase (NADH) (n-C6:0) (EC 2.3.1.-), encoded by WP_036573355.1.
- H+ + Hexanoyl-ACP (n-C6:0ACP) + Malonyl-[acyl-carrier protein] → 3-Oxooctanoyl-[acyl-carrier protein] + Acyl carrier protein + CO2 in the cytosol. 3-oxoacyl-[acyl-carrier-protein] synthase (n-C8:0) (EC 2.3.1.86), encoded by WP_036574415.1.
- 3-Oxooctanoyl-[acyl-carrier protein] + H+ + Nicotinamide adenine dinucleotide phosphate - reduced ⇌ (R)-3-Hydroxyoctanoyl-[acyl-carrier protein] + Nicotinamide adenine dinucleotide phosphate in the cytosol. 3-oxoacyl-[acyl-carrier-protein] reductase (n-C8:0) (EC 2.3.1.86), encoded by WP_036572991.1 or WP_036573817.1 or WP_036575845.1 or WP_036576125.1.
- (R)-3-Hydroxyoctanoyl-[acyl-carrier protein] → H2O + Trans-Oct-2-enoyl-[acyl-carrier protein] in the cytosol. 3-hydroxyacyl-[acyl-carrier-protein] dehydratase (n-C8:0) (EC 4.2.1.59), no gene assigned.
- H+ + Nicotinamide adenine dinucleotide - reduced + Trans-Oct-2-enoyl-[acyl-carrier protein] → Nicotinamide adenine dinucleotide + Octanoyl-ACP (n-C8:0ACP) in the cytosol. Enoyl-[acyl-carrier-protein] reductase (NADH) (n-C8:0) (EC 2.3.1.-), encoded by WP_036573355.1.
- H+ + Malonyl-[acyl-carrier protein] + Octanoyl-ACP (n-C8:0ACP) → 3-Oxodecanoyl-[acyl-carrier protein] + Acyl carrier protein + CO2 in the cytosol. 3-oxoacyl-[acyl-carrier-protein] synthase (n-C10:0) (EC 2.3.1.86), encoded by WP_036574415.1.
- 3-Oxodecanoyl-[acyl-carrier protein] + H+ + Nicotinamide adenine dinucleotide phosphate - reduced ⇌ (R)-3-Hydroxydecanoyl-[acyl-carrier protein] + Nicotinamide adenine dinucleotide phosphate in the cytosol. 3-oxoacyl-[acyl-carrier-protein] reductase (n-C10:0) (EC 2.3.1.86), encoded by WP_036572991.1 or WP_036573817.1 or WP_036575845.1 or WP_036576125.1.
- (R)-3-Hydroxydecanoyl-[acyl-carrier protein] → H2O + Trans-Dec-2-enoyl-[acyl-carrier protein] in the cytosol. 3-hydroxyacyl-[acyl-carrier-protein] dehydratase (n-C10:0) (EC 4.2.1.59), no gene assigned.
- H+ + Nicotinamide adenine dinucleotide - reduced + Trans-Dec-2-enoyl-[acyl-carrier protein] → Decanoyl-ACP (n-C10:0ACP) + Nicotinamide adenine dinucleotide in the cytosol. Enoyl-[acyl-carrier-protein] reductase (NADH) (n-C10:0) (EC 2.3.1.-), encoded by WP_036573355.1.
- Decanoyl-ACP (n-C10:0ACP) + H+ + Malonyl-[acyl-carrier protein] → 3-Oxododecanoyl-[acyl-carrier protein] + Acyl carrier protein + CO2 in the cytosol. 3-oxoacyl-[acyl-carrier-protein] synthase (n-C12:0) (EC 2.3.1.86), encoded by WP_036574415.1.
- 3-Oxododecanoyl-[acyl-carrier protein] + H+ + Nicotinamide adenine dinucleotide phosphate - reduced ⇌ (R)-3-Hydroxydodecanoyl-[acyl-carrier protein] + Nicotinamide adenine dinucleotide phosphate in the cytosol. 3-oxoacyl-[acyl-carrier-protein] reductase (n-C12:0) (EC 2.3.1.86), encoded by WP_036572991.1 or WP_036573817.1 or WP_036575845.1 or WP_036576125.1.
- (R)-3-Hydroxydodecanoyl-[acyl-carrier protein] → H2O + Trans-Dodec-2-enoyl-[acyl-carrier protein] in the cytosol. 3-hydroxyacyl-[acyl-carrier-protein] dehydratase (n-C12:0) (EC 4.2.1.59), no gene assigned.
- H+ + Nicotinamide adenine dinucleotide - reduced + Trans-Dodec-2-enoyl-[acyl-carrier protein] → Dodecanoyl-ACP (n-C12:0ACP) + Nicotinamide adenine dinucleotide in the cytosol. Enoyl-[acyl-carrier-protein] reductase (NADH) (n-C12:0) (EC 2.3.1.-), encoded by WP_036573355.1.
- Dodecanoyl-ACP (n-C12:0ACP) + H+ + Malonyl-[acyl-carrier protein] → 3-Oxotetradecanoyl-[acyl-carrier protein] + Acyl carrier protein + CO2 in the cytosol. 3-oxoacyl-[acyl-carrier-protein] synthase (n-C14:0) (EC 2.3.1.86), encoded by WP_036574415.1.
- 3-Oxotetradecanoyl-[acyl-carrier protein] + H+ + Nicotinamide adenine dinucleotide phosphate - reduced ⇌ (R)-3-Hydroxytetradecanoyl-[acyl-carrier protein] + Nicotinamide adenine dinucleotide phosphate in the cytosol. 3-oxoacyl-[acyl-carrier-protein] reductase (n-C14:0) (EC 2.3.1.86), encoded by WP_036572991.1 or WP_036573817.1 or WP_036575845.1 or WP_036576125.1.
- (R)-3-Hydroxytetradecanoyl-[acyl-carrier protein] → H2O + Trans-Tetradec-2-enoyl-[acyl-carrier protein] in the cytosol. 3-hydroxyacyl-[acyl-carrier-protein] dehydratase (n-C14:0) (EC 4.2.1.59), no gene assigned.
- H+ + Nicotinamide adenine dinucleotide - reduced + Trans-Tetradec-2-enoyl-[acyl-carrier protein] → Myristoyl-ACP (n-C14:0ACP) + Nicotinamide adenine dinucleotide in the cytosol. Enoyl-[acyl-carrier-protein] reductase (NADH) (n-C14:0) (EC 2.3.1.-), encoded by WP_036573355.1.
- H+ + Malonyl-[acyl-carrier protein] + Myristoyl-ACP (n-C14:0ACP) → 3-Oxohexadecanoyl-[acyl-carrier protein] + Acyl carrier protein + CO2 in the cytosol. 3-oxoacyl-[acyl-carrier-protein] synthase (n-C16:0) (EC 2.3.1.86), encoded by WP_036574415.1.
- 3-Oxohexadecanoyl-[acyl-carrier protein] + H+ + Nicotinamide adenine dinucleotide phosphate - reduced ⇌ R-3-hydroxypalmitoyl-[acyl-carrier protein] + Nicotinamide adenine dinucleotide phosphate in the cytosol. 3-oxoacyl-[acyl-carrier-protein] reductase (n-C16:0) (EC 2.3.1.86), encoded by WP_036572991.1 or WP_036573817.1 or WP_036575845.1 or WP_036576125.1.
- R-3-hydroxypalmitoyl-[acyl-carrier protein] → H2O + Trans-Hexadec-2-enoyl-[acyl-carrier protein] in the cytosol. 3-hydroxyacyl-[acyl-carrier-protein] dehydratase (n-C16:0) (EC 4.2.1.59), no gene assigned.
- H+ + Nicotinamide adenine dinucleotide - reduced + Trans-Hexadec-2-enoyl-[acyl-carrier protein] → Nicotinamide adenine dinucleotide + Palmitoyl-ACP (n-C16:0ACP) in the cytosol. Enoyl-[acyl-carrier-protein] reductase (NADH) (n-C16:0) (EC 1.3.1.9), encoded by WP_036573355.1.
- H+ + Malonyl-[acyl-carrier protein] + Palmitoyl-ACP (n-C16:0ACP) → 3-Oxooctadecanoyl-[acyl-carrier protein] + Acyl carrier protein + CO2 in the cytosol. 3-oxoacyl-[acyl-carrier-protein] synthase (n-C18:0) (EC 2.3.1.41), encoded by WP_036574415.1.
- 3-Oxooctadecanoyl-[acyl-carrier protein] + H+ + Nicotinamide adenine dinucleotide phosphate - reduced ⇌ (R)-3-Hydroxyoctadecanoyl-[acyl-carrier protein] + Nicotinamide adenine dinucleotide phosphate in the cytosol. 3-oxoacyl-[acyl-carrier-protein] reductase (n-C18:0) (EC 1.1.1.100), encoded by WP_036572991.1 or WP_036573817.1 or WP_036575845.1 or WP_036576125.1.
- (R)-3-Hydroxyoctadecanoyl-[acyl-carrier protein] → H2O + Trans-octadec-2-enoyl-[acyl-carrier protein] in the cytosol. 3-hydroxyacyl-[acyl-carrier-protein] dehydratase (n-C18:0) (EC 4.2.1.61), no gene assigned.
- H+ + Nicotinamide adenine dinucleotide - reduced + Trans-octadec-2-enoyl-[acyl-carrier protein] → Nicotinamide adenine dinucleotide + Octadecanoyl-ACP (n-C18:0ACP) in the cytosol. Enoyl-[acyl-carrier-protein] reductase (NADH) (n-C18:0) (EC 1.3.1.9), encoded by WP_036573355.1.
- Acyl carrier protein + ATP + Octadecanoate (n-C18:0) → AMP + Octadecanoyl-ACP (n-C18:0ACP) + Diphosphate in the cytosol. Acyl-[acyl-carrier-protein] synthetase  (n-C18:0) (EC 6.2.1.20), no gene assigned.
- Trans-Dec-2-enoyl-[acyl-carrier protein] ⇌ Cis-dec-3-enoyl-[acyl-carrier protein] (n-C10:1) in the cytosol. Trans-2-decenoyl-ACP isomerase, no gene assigned.
- Cis-dec-3-enoyl-[acyl-carrier protein] (n-C10:1) + H+ + Malonyl-[acyl-carrier protein] → 3-oxo-cis-dodec-5-enoyl-[acyl-carrier protein] + Acyl carrier protein + CO2 in the cytosol. 3-oxoacyl-[acyl-carrier-protein] synthase (n-C12:1) (EC 2.3.1.41), encoded by WP_036574415.1.
- 3-oxo-cis-dodec-5-enoyl-[acyl-carrier protein] + H+ + Nicotinamide adenine dinucleotide phosphate - reduced → (R)-3-hydroxy-cis-dodec-5-enoyl-[acyl-carrier protein] + Nicotinamide adenine dinucleotide phosphate in the cytosol. 3-oxoacyl-[acyl-carrier-protein] reductase (n-C12:1) (EC 1.1.1.100), encoded by WP_036572991.1 or WP_036573817.1 or WP_036575845.1 or WP_036576125.1.
- (R)-3-hydroxy-cis-dodec-5-enoyl-[acyl-carrier protein] → H2O + Trans-3-cis-5-dodecenoyl-[acyl-carrier protein] in the cytosol. 3-hydroxyacyl-[acyl-carrier-protein] dehydratase (n-C12:1) (EC 4.2.1.61), no gene assigned.
- H+ + Nicotinamide adenine dinucleotide - reduced + Trans-3-cis-5-dodecenoyl-[acyl-carrier protein] → Cis-dodec-5-enoyl-[acyl-carrier protein] (n-C12:1) + Nicotinamide adenine dinucleotide in the cytosol. Enoyl-[acyl-carrier-protein] reductase (NADH) (n-C12:1) (EC 1.3.1.9), encoded by WP_036573355.1.
- Cis-dodec-5-enoyl-[acyl-carrier protein] (n-C12:1) + H+ + Malonyl-[acyl-carrier protein] → 3-oxo-cis-myristol-7-eoyl-[acyl-carrier protein] + Acyl carrier protein + CO2 in the cytosol. 3-oxoacyl-[acyl-carrier-protein] synthase (n-C14:1) (EC 2.3.1.41), encoded by WP_036574415.1.
- 3-oxo-cis-myristol-7-eoyl-[acyl-carrier protein] + H+ + Nicotinamide adenine dinucleotide phosphate - reduced → (R)-3-hydroxy-cis-myristol-7-eoyl-[acyl-carrier protein] + Nicotinamide adenine dinucleotide phosphate in the cytosol. 3-oxoacyl-[acyl-carrier-protein] reductase (n-C14:1) (EC 1.1.1.100), encoded by WP_036572991.1 or WP_036573817.1 or WP_036575845.1 or WP_036576125.1.
- (R)-3-hydroxy-cis-myristol-7-eoyl-[acyl-carrier protein] → H2O + Trans-3-cis-7-myristoleoyl-[acyl-carrier protein] in the cytosol. 3-hydroxyacyl-[acyl-carrier-protein] dehydratase (n-C14:1) (EC 4.2.1.61), no gene assigned.
- H+ + Nicotinamide adenine dinucleotide - reduced + Trans-3-cis-7-myristoleoyl-[acyl-carrier protein] → Nicotinamide adenine dinucleotide + Cis-tetradec-7-enoyl-[acyl-carrier protein] (n-C14:1) in the cytosol. Enoyl-[acyl-carrier-protein] reductase (NADH) (n-C14:1) (EC 1.3.1.9), encoded by WP_036573355.1.
- H+ + Malonyl-[acyl-carrier protein] + Cis-tetradec-7-enoyl-[acyl-carrier protein] (n-C14:1) → 3-oxo-cis-palm-9-eoyl-[acyl-carrier protein] + Acyl carrier protein + CO2 in the cytosol. 3-oxoacyl-[acyl-carrier-protein] synthase (n-C16:1) (EC 2.3.1.41), encoded by WP_036574415.1.
- 3-oxo-cis-palm-9-eoyl-[acyl-carrier protein] + H+ + Nicotinamide adenine dinucleotide phosphate - reduced → (R)-3-hydroxy-cis-palm-9-eoyl-[acyl-carrier protein] + Nicotinamide adenine dinucleotide phosphate in the cytosol. 3-oxoacyl-[acyl-carrier-protein] reductase (n-C16:1) (EC 1.1.1.100), encoded by WP_036572991.1 or WP_036573817.1 or WP_036575845.1 or WP_036576125.1.
- (R)-3-hydroxy-cis-palm-9-eoyl-[acyl-carrier protein] → H2O + Trans-3-cis-9-palmitoleoyl-[acyl-carrier protein] in the cytosol. 3-hydroxyacyl-[acyl-carrier-protein] dehydratase (n-C16:1) (EC 4.2.1.61), no gene assigned.
- H+ + Nicotinamide adenine dinucleotide - reduced + Trans-3-cis-9-palmitoleoyl-[acyl-carrier protein] → Cis-hexadec-9-enoyl-[acyl-carrier protein] (n-C16:1) + Nicotinamide adenine dinucleotide in the cytosol. Enoyl-[acyl-carrier-protein] reductase (NADH) (n-C16:1) (EC 1.3.1.9), encoded by WP_036573355.1.
- H+ + Cis-hexadec-9-enoyl-[acyl-carrier protein] (n-C16:1) + Malonyl-[acyl-carrier protein] → 3-oxo-cis-vacc-11-enoyl-[acyl-carrier protein] + Acyl carrier protein + CO2 in the cytosol. 3-oxoacyl-[acyl-carrier-protein] synthase (n-C18:1) (EC 2.3.1.179), encoded by WP_036574415.1.
- 3-oxo-cis-vacc-11-enoyl-[acyl-carrier protein] + H+ + Nicotinamide adenine dinucleotide phosphate - reduced → (R)-3-hydroxy-cis-vacc-11-enoyl-[acyl-carrier protein] + Nicotinamide adenine dinucleotide phosphate in the cytosol. 3-oxoacyl-[acyl-carrier-protein] reductase (n-C18:1) (EC 1.1.1.100), encoded by WP_036572991.1 or WP_036573817.1 or WP_036575845.1 or WP_036576125.1.
- (R)-3-hydroxy-cis-vacc-11-enoyl-[acyl-carrier protein] → H2O + Trans-3-cis-11-vacceoyl-[acyl-carrier protein] in the cytosol. 3-hydroxyacyl-[acyl-carrier-protein] dehydratase (n-C18:1) (EC 4.2.1.61), no gene assigned.
- H+ + Nicotinamide adenine dinucleotide - reduced + Trans-3-cis-11-vacceoyl-[acyl-carrier protein] → Nicotinamide adenine dinucleotide + Cis-octadec-11-enoyl-[acyl-carrier protein] (n-C18:1) in the cytosol. Enoyl-[acyl-carrier-protein] reductase (NADH) (n-C18:1) (EC 1.3.1.9), encoded by WP_036573355.1.
- 2 D-Alanine + ATP ⇌ ADP + D-Alanyl-D-alanine + H+ + Phosphate in the cytosol. D-alanine-D-alanine ligase (reversible) (EC 6.3.2.4), encoded by WP_036572778.1 or WP_036577060.1.
- D-Alanyl-D-alanine + ATP + UDP-N-acetylmuramoyl-L-alanyl-D-gamma-glutamyl-meso-2,6-diaminopimelate → ADP + H+ + Phosphate + UDP-N-acetylmuramoyl-L-alanyl-D-glutamyl-meso-2,6-diaminopimeloyl-D-alanyl-D-alanine in the cytosol. UDP-N-acetylmuramoyl-L-alanyl-D-glutamyl-meso-2,6-diaminopimeloyl-D-alanyl-D-alanine synthetase (EC 6.3.2.10), encoded by WP_036573248.1.
- Undecaprenyl phosphate + UDP-N-acetylmuramoyl-L-alanyl-D-glutamyl-meso-2,6-diaminopimeloyl-D-alanyl-D-alanine → Undecaprenyl-diphospho-N-acetylmuramoyl-L-alanyl-D-glutamyl-meso-2,6-diaminopimeloyl-D-alanyl-D-alanine + UMP in the cytosol. Phospho-N-acetylmuramoyl-pentapeptide-transferase (meso-2,6-diaminopimelate) (EC 2.7.8.13), encoded by WP_036573246.1.
- UDP-N-acetyl-D-glucosamine + Undecaprenyl-diphospho-N-acetylmuramoyl-L-alanyl-D-glutamyl-meso-2,6-diaminopimeloyl-D-alanyl-D-alanine → H+ + Undecaprenyl-diphospho-N-acetylmuramoyl-(N-acetylglucosamine)-L-ala-D-glu-meso-2,6-diaminopimeloyl-D-ala-D-ala + UDP in the cytosol. UDP-N-acetylglucosamine-N-acetylmuramyl-(pentapeptide)pyrophosphoryl-undecaprenol N-acetylglucosamine transferase (EC 2.4.1.227), encoded by WP_036574169.1 or WP_036575081.1.
- Ethanolamine → Acetaldehyde + Ammonium in the cytosol. Ethanolamine ammonia-lyase (EC 4.3.1.7), no gene assigned.
- ATP [cytosol] + Coenzyme A [cytosol] + Decanoate (n-C10:0) [periplasm] + H+ [periplasm] → AMP [cytosol] + Decanoyl-CoA (n-C10:0CoA) [cytosol] + H+ [cytosol] + Diphosphate [cytosol]. Fatty-acid-CoA ligase (decanoate transport via vectoral Co-A coupling), encoded by WP_036572920.1 or WP_036577632.1.
- ATP [cytosol] + Coenzyme A [cytosol] + Dodecanoate (n-C12:0) [periplasm] + H+ [periplasm] → AMP [cytosol] + Dodecanoyl-CoA (n-C12:0CoA) [cytosol] + H+ [cytosol] + Diphosphate [cytosol]. Fatty-acid-CoA ligase (dodecanoate transport via vectoral Co-A coupling), encoded by WP_036572920.1 or WP_036577632.1.
- ATP [cytosol] + Coenzyme A [cytosol] + H+ [periplasm] + Tetradecanoate (n-C14:0) [periplasm] → AMP [cytosol] + H+ [cytosol] + Diphosphate [cytosol] + Tetradecanoyl-CoA (n-C14:0CoA) [cytosol]. Fatty-acid-CoA ligase (tetradecanoate transport via vectoral Co-A coupling), encoded by WP_036572920.1 or WP_036577632.1.
- H2O + Tetradecanoyl-CoA (n-C14:0CoA) → Coenzyme A + H+ + Tetradecanoate (n-C14:0) in the cytosol. Fatty-acid-CoA thioesterase (tetradecanoate) (EC 3.1.2.2), encoded by WP_036578593.1.
- ATP [cytosol] + Coenzyme A [cytosol] + H+ [periplasm] + Tetradecenoate (n-C14:1) [periplasm] → AMP [cytosol] + H+ [cytosol] + Diphosphate [cytosol] + Tetradecenoyl-CoA (n-C14:1CoA) [cytosol]. Fatty-acid-CoA ligase (tetradecenoate transport via vectoral Co-A coupling), encoded by WP_036572920.1 or WP_036577632.1.
- ATP [cytosol] + Coenzyme A [cytosol] + H+ [periplasm] + Hexadecanoate (n-C16:0) [periplasm] → AMP [cytosol] + H+ [cytosol] + Palmitoyl-CoA (n-C16:0CoA) [cytosol] + Diphosphate [cytosol]. Fatty-acid-CoA ligase (hexadecanoate transport via vectoral Co-A coupling), encoded by WP_036572920.1 or WP_036577632.1.
- H2O + Palmitoyl-CoA (n-C16:0CoA) → Coenzyme A + H+ + Hexadecanoate (n-C16:0) in the cytosol. Fatty-acid-CoA thioesterase (hexadecanoate) (EC 3.1.2.22), encoded by WP_036578593.1.
- ATP [cytosol] + Coenzyme A [cytosol] + H+ [periplasm] + Hexadecenoate (n-C16:1) [periplasm] → AMP [cytosol] + H+ [cytosol] + Hexadecenoyl-CoA (n-C16:1CoA) [cytosol] + Diphosphate [cytosol]. Fatty-acid-CoA ligase (hexadecenoate transport via vectoral Co-A coupling), encoded by WP_036572920.1 or WP_036577632.1.
- H2O + Hexadecenoyl-CoA (n-C16:1CoA) → Coenzyme A + H+ + Hexadecenoate (n-C16:1) in the cytosol. Fatty-acid-CoA thioesterase (hexadecenoate), encoded by WP_036578593.1.
- ATP [cytosol] + Coenzyme A [cytosol] + H+ [periplasm] + Octadecanoate (n-C18:0) [periplasm] → AMP [cytosol] + H+ [cytosol] + Diphosphate [cytosol] + Stearoyl-CoA (n-C18:0CoA) [cytosol]. Fatty-acid-CoA ligase (octadecanoate transport via vectoral Co-A coupling), encoded by WP_036572920.1 or WP_036577632.1.
- ATP [cytosol] + Coenzyme A [cytosol] + H+ [periplasm] + Octadecenoate (n-C18:1) [periplasm] → AMP [cytosol] + H+ [cytosol] + Octadecenoyl-CoA (n-C18:1CoA) [cytosol] + Diphosphate [cytosol]. Fatty-acid-CoA ligase (octadecenoate transport via vectoral Co-A coupling), encoded by WP_036572920.1 or WP_036577632.1.
- ATP [cytosol] + Coenzyme A [cytosol] + H+ [periplasm] + Hexanoate (n-C6:0) [periplasm] → AMP [cytosol] + H+ [cytosol] + Hexanoyl-CoA (n-C6:0CoA) [cytosol] + Diphosphate [cytosol]. Fatty-acid-CoA ligase (hexanoate transport via vectoral Co-A coupling), encoded by WP_036572920.1 or WP_036577632.1.
- ATP [cytosol] + Coenzyme A [cytosol] + H+ [periplasm] + Octanoate (n-C8:0) [periplasm] → AMP [cytosol] + H+ [cytosol] + Octanoyl-CoA (n-C8:0CoA) [cytosol] + Diphosphate [cytosol]. Fatty-acid-CoA ligase (octanoate transport via vectoral Co-A coupling), encoded by WP_036572920.1 or WP_036577632.1.
- Acetyl-CoA + D-Glucosamine 1-phosphate → N-Acetyl-D-glucosamine 1-phosphate + Coenzyme A + H+ in the cytosol. Glucosamine-1-phosphate N-acetyltransferase (EC 2.3.1.157), encoded by WP_036573599.1 or WP_036578206.1.
- N-Acetyl-D-glucosamine 1-phosphate + H+ + UTP → Diphosphate + UDP-N-acetyl-D-glucosamine in the cytosol. UDP-N-acetylglucosamine diphosphorylase (EC 2.7.7.23), encoded by WP_036573599.1 or WP_036578206.1.
- Phosphoenolpyruvate + UDP-N-acetyl-D-glucosamine → Phosphate + UDP-N-acetyl-3-O-(1-carboxyvinyl)-D-glucosamine in the cytosol. UDP-N-acetylglucosamine 1-carboxyvinyltransferase (EC 2.5.1.7), encoded by WP_036578469.1 or WP_036578510.1.
- H+ + Nicotinamide adenine dinucleotide phosphate - reduced + UDP-N-acetyl-3-O-(1-carboxyvinyl)-D-glucosamine → Nicotinamide adenine dinucleotide phosphate + UDP-N-acetylmuramate in the cytosol. UDP-N-acetylenolpyruvoylglucosamine reductase (EC 1.3.1.98), encoded by WP_036577096.1.
- L-Alanine + ATP + UDP-N-acetylmuramate → ADP + H+ + Phosphate + UDP-N-acetylmuramoyl-L-alanine in the cytosol. UDP-N-acetylmuramoyl-L-alanine synthetase (EC 6.3.2.8), encoded by WP_036572042.1.
- ATP + D-Glutamate + UDP-N-acetylmuramoyl-L-alanine → ADP + H+ + Phosphate + UDP-N-acetylmuramoyl-L-alanyl-D-glutamate in the cytosol. UDP-N-acetylmuramoyl-L-alanyl-D-glutamate synthetase (EC 6.3.2.9), encoded by WP_036573243.1.
- Meso-2,6-Diaminoheptanedioate + ATP + UDP-N-acetylmuramoyl-L-alanyl-D-glutamate → ADP + H+ + Phosphate + UDP-N-acetylmuramoyl-L-alanyl-D-gamma-glutamyl-meso-2,6-diaminopimelate in the cytosol. UDP-N-acetylmuramoyl-L-alanyl-D-glutamyl-meso-2,6-diaminopimelate synthetase (EC 6.3.2.13), encoded by WP_036572440.1 or WP_036576320.1.
- CTP + D-Glucose 1-phosphate + H+ ⇌ Diphosphate + CDP-glucose in the cytosol. Alpha-D-glucose cytidylyltransferase (EC 2.7.7.33), no gene assigned.
- CDP-glucose → H2O + CDP-4-dehydro-6-deoxy-D-glucose in the cytosol. CDP glucose 4 6 dehydratase (EC 4.2.1.45), no gene assigned.
- H+ + Nicotinamide adenine dinucleotide - reduced + CDP-4-dehydro-6-deoxy-D-glucose → H2O + Nicotinamide adenine dinucleotide + CDP-4-dehydro-3-6-dideoxy-D-glucose in the cytosol. CDP 4 dehydro 6 deoxyglucose reductase, no gene assigned.
- H+ + Nicotinamide adenine dinucleotide - reduced + CDP-4-dehydro-3-6-dideoxy-D-glucose → Nicotinamide adenine dinucleotide + CDP-abequose in the cytosol. CDP abequose synthase, no gene assigned.
- DTTP + D-Glucose 1-phosphate + H+ → DTDPglucose + Diphosphate in the cytosol. Glucose-1-phosphate thymidylyltransferase (EC 2.7.7.24), encoded by WP_036575446.1.
- DTDPglucose → DTDP-4-dehydro-6-deoxy-D-glucose + H2O in the cytosol. DTDPglucose 4,6-dehydratase (EC 4.2.1.46), encoded by WP_036575448.1 or WP_036575976.1 or WP_036577457.1.
- DTDP-4-dehydro-6-deoxy-D-glucose → DTDP-4-dehydro-6-deoxy-L-mannose in the cytosol. DTDP-4-dehydrorhamnose 3,5-epimerase (EC 5.1.3.13), no gene assigned.
- DTDP-4-dehydro-6-deoxy-L-mannose + H+ + Nicotinamide adenine dinucleotide phosphate - reduced → DTDP-L-rhamnose + Nicotinamide adenine dinucleotide phosphate in the cytosol. DTDP-4-dehydrorhamnose reductase (EC 1.1.1.133), no gene assigned.
- D-Glucose 1-phosphate + H+ + UTP → Diphosphate + UDPglucose in the cytosol. UTP-glucose-1-phosphate uridylyltransferase (irreversible) (EC 2.7.7.9), encoded by WP_036575974.1 or WP_036578378.1.
- D-Fructose 6-phosphate + L-Glutamine → D-Glucosamine 6-phosphate + L-Glutamate in the cytosol. Glutamine-fructose-6-phosphate transaminase (EC 2.6.1.16), encoded by WP_036576847.1.
- D-Glucosamine 1-phosphate ⇌ D-Glucosamine 6-phosphate in the cytosol. Phosphoglucosamine mutase (EC 5.4.2.10), encoded by WP_036576839.1.
- D-Glutamate ⇌ L-Glutamate in the cytosol. Glutamate racemase (EC 5.1.1.3), encoded by WP_036572223.1.
- GDP + H+ + D-Mannose 1-phosphate → GDP-D-mannose + Phosphate in the cytosol. Mannose-1-phosphate guanylyltransferase (GDP) (EC 2.7.7.22), no gene assigned.
- H2O + Two linked disacharide pentapeptide and tripeptide murein units (uncrosslinked, middle of chain) → D-Alanine + Two linked disacharide tetrapeptide and tripeptide murein units (uncrosslinked, middle of chain) in the extracellular space. Murein D,D-carboxypeptidase (murein5p3p) (periplasm) (EC 3.4.16.4), encoded by WP_036572734.1.
- H2O + 1D-myo-Inositol 1-phosphate → Myo-Inositol + Phosphate in the cytosol. Myo-inositol 1-phosphatase (EC 3.1.3.25), encoded by WP_036573344.1.
- 2 Undecaprenyl-diphospho-N-acetylmuramoyl-(N-acetylglucosamine)-L-ala-D-glu-meso-2,6-diaminopimeloyl-D-ala-D-ala → 2 H+ + Two linked disacharide pentapeptide murein units (uncrosslinked, middle of chain) + 2 Undecaprenyl diphosphate in the extracellular space. Murein polymerizing transglycosylase, encoded by WP_036572856.1.
- Two linked disacharide pentapeptide murein units (uncrosslinked, middle of chain) → D-Alanine + Two disacharide linked murein units, pentapeptide crosslinked tetrapeptide (A2pm->D-ala) (middle of chain) in the extracellular space. Murein crosslinking transpeptidase 1A:(A2pm->D-ala) (periplasm), encoded by WP_036572856.1.
- H2O + Two disacharide linked murein units, pentapeptide crosslinked tetrapeptide (A2pm->D-ala) (middle of chain) → D-Alanine + Two disacharide linked murein units, tetrapeptide corsslinked tetrapeptide (A2pm->D-ala) (middle of chain) in the extracellular space. Murein D,D-carboxypeptidase (murein5px4p) (periplasm) (EC 3.4.16.4), encoded by WP_036572734.1.
- Two linked disacharide pentapeptide murein units (uncrosslinked, middle of chain) → D-Alanyl-D-alanine + Two disacharide linked murein units, pentapeptide corsslinked tripeptide (A2pm->A2pm) (middle of chain) in the extracellular space. Murein crosslinking transpeptidase 1B:(A2pm->A2pm) (periplasm), encoded by WP_036572856.1.
- H2O + Two linked disacharide pentapeptide murein units (uncrosslinked, middle of chain) → D-Alanine + Two linked disacharide pentapeptide and tetrapeptide murein units (uncrosslinked, middle of chain) in the extracellular space. Murein D,D-carboxypeptidase (murein5p5p) (periplasm) (EC 3.4.16.4), encoded by WP_036572734.1.
- H2O + Two linked disacharide pentapeptide and tetrapeptide murein units (uncrosslinked, middle of chain) → D-Alanine + Two linked disacharide tetrapeptide murein units (uncrosslinked, middle of chain) in the extracellular space. Murein D,D-carboxypeptidase (murein5p4p) (periplasm) (EC 3.4.16.4), encoded by WP_036572734.1.
- Two linked disacharide pentapeptide murein units (uncrosslinked, middle of chain) + Undecaprenyl-diphospho-N-acetylmuramoyl-(N-acetylglucosamine)-L-ala-D-glu-meso-2,6-diaminopimeloyl-D-ala-D-ala → H+ + Three linked disacharide pentapeptide murein units (uncrosslinked, middle of chain) + Undecaprenyl diphosphate in the extracellular space. Murein polymerizing transglycosylase 2 (three linked units), encoded by WP_036572856.1.
- Three linked disacharide pentapeptide murein units (uncrosslinked, middle of chain) → 2 D-Alanine + Three disacharide linked murein units (pentapeptide crosslinked tetrapeptide (A2pm->D-ala) tetrapeptide corsslinked tetrapeptide (A2pm->D-ala)) (middle of chain) in the extracellular space. Murein crosslinking transpeptidase 1A:(A2pm->D-ala) (periplasm), encoded by WP_036572856.1.
- H2O + Three disacharide linked murein units (pentapeptide crosslinked tetrapeptide (A2pm->D-ala) tetrapeptide corsslinked tetrapeptide (A2pm->D-ala)) (middle of chain) → D-Alanine + Three disacharide linked murein units (tetrapeptide crosslinked tetrapeptide (A2pm->D-ala) & tetrapeptide corsslinked tetrapeptide (A2pm->D-ala)) (middle of chain) in the extracellular space. Murein D,D-carboxypeptidase (murein5px4px4p) (periplasm) (EC 3.4.16.4), encoded by WP_036572734.1.
- H2O + Undecaprenyl diphosphate → H+ + Phosphate + Undecaprenyl phosphate in the extracellular space. Undecaprenyl-diphosphatase (periplasm), encoded by WP_036573938.1.
- Acetyl-CoA + Undecaprenyl diphosphate galactose-rhamnose-mannose-abequose → Coenzyme A + Undecaprenyl diphosphate galactose-rhamnose-mannose-abequose-acetyl in the cytosol. O-antigen Acetyl-Transferase, no gene assigned.
- H2O + Undecaprenyl diphosphate → H+ + Phosphate + Undecaprenyl phosphate in the cytosol. Undecaprenyl-diphosphatase, encoded by WP_036573938.1.

Genes: WP_036572991.1, WP_036573817.1, WP_036575845.1, WP_036576125.1, WP_036574415.1, WP_036572778.1, WP_036577060.1, WP_036573355.1, WP_036578593.1, WP_036572920.1, WP_036577632.1, WP_036573599.1, WP_036578206.1, WP_036575446.1, WP_036575974.1, WP_036578378.1, WP_036576847.1, WP_036572223.1, WP_036572856.1, WP_036572734.1, WP_036573344.1, WP_036573246.1, WP_036576839.1, WP_036575448.1, WP_036575976.1, WP_036577457.1, WP_036572440.1, WP_036576320.1, WP_036578469.1, WP_036578510.1, WP_036574169.1, WP_036575081.1, WP_036573243.1, WP_036572042.1, WP_036577096.1, WP_036573938.1, WP_036573248.1